283734.2283 (emmamglass/PATHGENN): Benzoate degradation
Organism: Staphylococcus pseudintermedius
7 reactions and 6 genes.
The model file names no subsystems; reactions are grouped by the subsystem or pathway that their identifiers have in BiGG, VMH, KEGG or MetaCyc, so a group may be only a fragment of its pathway.
Gene identifiers with a prefix, such as ssp:SSP0383, appear to be sequence matches in KEGG and can belong to other species.

reaction | equation | compartment | EC | gene rule | PMID
Catechol:oxygen 2,3-oxidoreductase(decyclizing) | Catechol + O2 → 2-Hydroxymuconic semialdehyde + H+ | cytosol | 1.13.11.2 | ssp:SSP0383 | -
2,3-dihydroxybenzenesulfonate 2,3-dioxygenase | 3-Sulfocatechol + H2O + O2 → 2-Hydroxymuconate + 2 H+ + Sulfite | cytosol | 1.13.11.2 | ssp:SSP0383 | -
4-oxalocrotonate tautomerase | 2-Hydroxymuconate ⇌ 4-Oxalocrotonate | cytosol | 5.3.2.-, 5.3.2.6 | sdt:SPSE_1408 | -
4-Carboxymethylbut-3-en-4-olide enol-lactonohydrolase | 3-oxoadipate-enol-lactone + H2O ⇌ 3-Oxoadipate + H+ | cytosol | 3.1.1.24 | sscu:CEP64_11260 | -
2-Hydroxy-4-oxobutane-1,2,4-tricarboxylate 2,3-hydro-lyase | 4-Carboxy-4-hydroxy-2-oxoadipate ⇌ 4-Oxalomesaconate + H2O | cytosol | 4.2.1.83 | mse:Msed_1056 | -
3-hydroxypimeloyl-CoA:NAD+ oxidoreductase | 3-Hydroxypimelyl-CoA + NAD ⇌ 3-Ketopimelyl-CoA + NADH + H+ | cytosol | 1.1.1.259 | sdt:SPSE_0173 | -
dicarboxylate 3oxoacyl-coa thiolase (c7:0) | 3-Ketopimelyl-CoA + CoA ⇌ Acetyl-CoA + Glutaryl-CoA | cytosol | 2.3.1.- | ssd:SPSINT_2294 | -

Genes: ssp:SSP0383, sdt:SPSE_1408, ssd:SPSINT_2294, sscu:CEP64_11260, mse:Msed_1056, sdt:SPSE_0173